One subsystem of JX_bin_19_pep (JianfengLiu1/Biohydrogen_GEMs_iMeta), a genome-scale metabolic model of an organism or community that the file does not name: 12 reactions.
The model file names no subsystems; reactions are grouped by the subsystem or pathway that their identifiers have in BiGG, VMH, KEGG or MetaCyc, so a group may be only a fragment of its pathway.

1. LalaDgluMdap (tripeptide) transport via diffusion (extracellular to periplasm)
   L-alanine-D-glutamate-meso-2,6-diaminoheptanedioate [extracellular space] <=> L-alanine-D-glutamate-meso-2,6-diaminoheptanedioate [periplasm]

2. GlcNAc-anhMurNAc transport via diffusion (extracellular to periplasm)
   N-Acetyl-D-glucosamine(anhydrous)N-Acetylmuramic acid [extracellular space] <=> N-Acetyl-D-glucosamine(anhydrous)N-Acetylmuramic acid [periplasm]

3. CO2 transport via diffusion (extracellular to periplasm)
   CO2 [extracellular space] <=> CO2 [periplasm]
   Genes: none (spontaneous)

4. Glycerol transport via diffusion (extracellular to periplasm)
   Glycerol [extracellular space] <=> Glycerol [periplasm]

5. H2O transport via diffusion (extracellular to periplasm)
   H2O [extracellular space] <=> H2O [periplasm]
   Genes: none (spontaneous)

6. Hydrogen transport via diffusion (extracellular to periplasm)
   Hydrogen [extracellular space] <=> Hydrogen [periplasm]

7. L-homoserine transport via diffusion (extracellular to periplasm)
   L-Homoserine [extracellular space] <=> L-Homoserine [periplasm]

8. Methanol transport via diffusion (extracellular to periplasm)
   Methanol [extracellular space] <=> Methanol [periplasm]
   Genes: none (spontaneous)

9. Manganese (Mn+2) transport via diffusion (extracellular to periplasm)
   Manganese [extracellular space] <=> Manganese [periplasm]

10. Ammonia transport via diffusion (extracellular to periplasm)
   Ammonium [extracellular space] <=> Ammonium [periplasm]
   Genes: none (spontaneous)

11. Nitrite transport via diffusion (extracellular to periplasm)
   Nitrite [extracellular space] <=> Nitrite [periplasm]

12. Oxygen transport via diffusion (extracellular to periplasm)
   O2 [extracellular space] <=> O2 [periplasm]
   Genes: none (spontaneous)

Subsystem: Transport, Outer Membrane Porin